modelSCE_Hemoglobin (edkerk/pcSecYeastSpecies): Reactions with no subsystem (part 17 of 121)
Organism: Saccharomyces cerevisiae S288C
21256 reactions and 874 genes.

3331. PE (1-16:1, 2-16:1) diacylglycerol (1-16:1, 2-18:1) acyltransferase, ER membrane
   triglyceride (1-16:1, 2-18:1, 3-16:1) + 1-acylglycerophosphoethanolamine (16:1) -> diglyceride (1-16:1, 2-18:1) + phosphatidylethanolamine (1-16:1, 2-16:1)  (endoplasmic reticulum membrane)
   Genes: LRO1 [YNR008W]

3332. diacylglycerol acyltransferase (1-16:1, 2-18:1, 3-16:1), ER membrane
   palmitoleoyl-CoA(4-) + diglyceride (1-16:1, 2-18:1) -> coenzyme A + triglyceride (1-16:1, 2-18:1, 3-16:1)  (endoplasmic reticulum membrane)
   Genes: DGA1 [YOR245C]

3333. PE (1-18:1, 2-16:1) diacylglycerol (1-16:1, 2-18:1) acyltransferase, ER membrane
   triglyceride (1-16:1, 2-18:1, 3-16:1) + 1-acylglycerophosphoethanolamine (18:1) -> diglyceride (1-16:1, 2-18:1) + phosphatidylethanolamine (1-18:1, 2-16:1)  (endoplasmic reticulum membrane)
   Genes: LRO1 [YNR008W]

3334. diacylglycerol acyltransferase (1-16:1, 2-18:1, 3-18:0), ER membrane
   stearoyl-CoA + diglyceride (1-16:1, 2-18:1) -> coenzyme A + triglyceride (1-16:1, 2-18:1, 3-18:0)  (endoplasmic reticulum membrane)
   Genes: ARE1 [YCR048W]

3335. diacylglycerol acyltransferase (1-16:1, 2-18:1, 3-18:0), ER membrane
   stearoyl-CoA + diglyceride (1-16:1, 2-18:1) -> coenzyme A + triglyceride (1-16:1, 2-18:1, 3-18:0)  (endoplasmic reticulum membrane)
   Genes: ARE2 [YNR019W]

3336. diacylglycerol acyltransferase (1-16:1, 2-18:1, 3-18:0), ER membrane
   stearoyl-CoA + diglyceride (1-16:1, 2-18:1) -> coenzyme A + triglyceride (1-16:1, 2-18:1, 3-18:0)  (endoplasmic reticulum membrane)
   Genes: DGA1 [YOR245C]

3337. diacylglycerol acyltransferase (1-16:1, 2-18:1, 3-18:1), ER membrane
   oleoyl-CoA + diglyceride (1-16:1, 2-18:1) -> coenzyme A + triglyceride (1-16:1, 2-18:1, 3-18:1)  (endoplasmic reticulum membrane)
   Genes: ARE1 [YCR048W]

3338. PE (1-16:0, 2-18:1) diacylglycerol (1-16:1, 2-18:1) acyltransferase, ER membrane
   triglyceride (1-16:1, 2-18:1, 3-18:1) + 1-acylglycerophosphoethanolamine (16:0) -> diglyceride (1-16:1, 2-18:1) + phosphatidylethanolamine (1-16:0, 2-18:1)  (endoplasmic reticulum membrane)
   Genes: LRO1 [YNR008W]

3339. diacylglycerol acyltransferase (1-16:1, 2-18:1, 3-18:1), ER membrane
   oleoyl-CoA + diglyceride (1-16:1, 2-18:1) -> coenzyme A + triglyceride (1-16:1, 2-18:1, 3-18:1)  (endoplasmic reticulum membrane)
   Genes: ARE2 [YNR019W]

3340. PE (1-16:1, 2-18:1) diacylglycerol (1-16:1, 2-18:1) acyltransferase, ER membrane
   triglyceride (1-16:1, 2-18:1, 3-18:1) + 1-acylglycerophosphoethanolamine (16:1) -> diglyceride (1-16:1, 2-18:1) + phosphatidylethanolamine (1-16:1, 2-18:1)  (endoplasmic reticulum membrane)
   Genes: LRO1 [YNR008W]

3341. diacylglycerol acyltransferase (1-16:1, 2-18:1, 3-18:1), ER membrane
   oleoyl-CoA + diglyceride (1-16:1, 2-18:1) -> coenzyme A + triglyceride (1-16:1, 2-18:1, 3-18:1)  (endoplasmic reticulum membrane)
   Genes: DGA1 [YOR245C]

3342. PE (1-18:0, 2-18:1) diacylglycerol (1-16:1, 2-18:1) acyltransferase, ER membrane
   triglyceride (1-16:1, 2-18:1, 3-18:1) + 1-acylglycerophosphoethanolamine (18:0) -> diglyceride (1-16:1, 2-18:1) + phosphatidylethanolamine (1-18:0, 2-18:1)  (endoplasmic reticulum membrane)
   Genes: LRO1 [YNR008W]

3343. DAG kinase (1-16:1, 2-18:1), ER membrane
   diglyceride (1-16:1, 2-18:1) + CTP -> H+ + phosphatidate (1-16:1, 2-18:1) + CDP  (endoplasmic reticulum membrane)
   Genes: DGK1 [YOR311C]

3344. PA phosphatase (1-16:1, 2-18:1), ER membrane
   H2O + phosphatidate (1-16:1, 2-18:1) -> phosphate + diglyceride (1-16:1, 2-18:1)  (endoplasmic reticulum membrane)
   Genes: PAH1 [YMR165C]

3345. ethanolaminephosphotransferase (1-16:1, 2-18:1), ER membrane
   diglyceride (1-16:1, 2-18:1) + CDP-ethanolamine -> H+ + CMP + phosphatidylethanolamine (1-16:1, 2-18:1)  (endoplasmic reticulum membrane)
   Genes: EPT1 [YHR123W]

3346. PE methyltransferase (1-16:1, 2-18:1), ER membrane
   S-adenosyl-L-methionine + phosphatidylethanolamine (1-16:1, 2-18:1) -> H+ + S-adenosyl-L-homocysteine + phosphatidyl-N-methylethanolamine (1-16:1, 2-18:1)  (endoplasmic reticulum membrane)
   Genes: CHO2 [YGR157W]

3347. phosphatidyl-N-methylethanolamine methyltransferase (1-16:1, 2-18:1), ER membrane
   S-adenosyl-L-methionine + phosphatidyl-N-methylethanolamine (1-16:1, 2-18:1) -> H+ + S-adenosyl-L-homocysteine + phosphatidyl-N,N-dimethylethanolamine (1-16:1, 2-18:1)  (endoplasmic reticulum membrane)
   Genes: OPI3 [YJR073C]

3348. phosphatidyl-N,N-dimethylethanolamine methyltransferase (1-16:1, 2-18:1), ER membrane
   S-adenosyl-L-methionine + phosphatidyl-N,N-dimethylethanolamine (1-16:1, 2-18:1) -> H+ + S-adenosyl-L-homocysteine + phosphatidylcholine (1-16:1, 2-18:1)  (endoplasmic reticulum membrane)
   Genes: OPI3 [YJR073C]

3349. PC (1-16:1, 2-18:1) diacylglycerol (1-16:0, 2-16:1) acyltransferase, ER membrane
   diglyceride (1-16:0, 2-16:1) + phosphatidylcholine (1-16:1, 2-18:1) -> triglyceride (1-16:0, 2-16:1, 3-18:1) + 1-acylglycerophosphocholine (16:1)  (endoplasmic reticulum membrane)
   Genes: LRO1 [YNR008W]

3350. PC (1-16:0, 2-18:1) diacylglycerol (1-16:0, 2-16:1) acyltransferase, ER membrane
   triglyceride (1-16:0, 2-16:1, 3-18:1) + 1-acylglycerophosphocholine (16:0) -> diglyceride (1-16:0, 2-16:1) + phosphatidylcholine (1-16:0, 2-18:1)  (endoplasmic reticulum membrane)
   Genes: LRO1 [YNR008W]

3351. PE (1-16:0, 2-18:1) diacylglycerol (1-16:0, 2-16:1) acyltransferase, ER membrane
   diglyceride (1-16:0, 2-16:1) + phosphatidylethanolamine (1-16:0, 2-18:1) -> triglyceride (1-16:0, 2-16:1, 3-18:1) + 1-acylglycerophosphoethanolamine (16:0)  (endoplasmic reticulum membrane)
   Genes: LRO1 [YNR008W]

3352. PC (1-16:1, 2-18:1) diacylglycerol (1-16:0, 2-16:1) acyltransferase, ER membrane
   triglyceride (1-16:0, 2-16:1, 3-18:1) + 1-acylglycerophosphocholine (16:1) -> diglyceride (1-16:0, 2-16:1) + phosphatidylcholine (1-16:1, 2-18:1)  (endoplasmic reticulum membrane)
   Genes: LRO1 [YNR008W]

3353. PE (1-16:1, 2-18:1) diacylglycerol (1-16:0, 2-16:1) acyltransferase, ER membrane
   diglyceride (1-16:0, 2-16:1) + phosphatidylethanolamine (1-16:1, 2-18:1) -> triglyceride (1-16:0, 2-16:1, 3-18:1) + 1-acylglycerophosphoethanolamine (16:1)  (endoplasmic reticulum membrane)
   Genes: LRO1 [YNR008W]

3354. PC (1-18:0, 2-18:1) diacylglycerol (1-16:0, 2-16:1) acyltransferase, ER membrane
   triglyceride (1-16:0, 2-16:1, 3-18:1) + 1-acylglycerophosphocholine (18:0) -> diglyceride (1-16:0, 2-16:1) + phosphatidylcholine (1-18:0, 2-18:1)  (endoplasmic reticulum membrane)
   Genes: LRO1 [YNR008W]

3355. PE (1-18:0, 2-18:1) diacylglycerol (1-16:0, 2-16:1) acyltransferase, ER membrane
   diglyceride (1-16:0, 2-16:1) + phosphatidylethanolamine (1-18:0, 2-18:1) -> triglyceride (1-16:0, 2-16:1, 3-18:1) + 1-acylglycerophosphoethanolamine (18:0)  (endoplasmic reticulum membrane)
   Genes: LRO1 [YNR008W]

3356. PC (1-18:1, 2-18:1) diacylglycerol (1-16:0, 2-16:1) acyltransferase, ER membrane
   triglyceride (1-16:0, 2-16:1, 3-18:1) + 1-acylglycerophosphocholine (18:1) -> diglyceride (1-16:0, 2-16:1) + phosphatidylcholine (1-18:1, 2-18:1)  (endoplasmic reticulum membrane)
   Genes: LRO1 [YNR008W]

3357. PE (1-18:1, 2-18:1) diacylglycerol (1-16:0, 2-16:1) acyltransferase, ER membrane
   diglyceride (1-16:0, 2-16:1) + phosphatidylethanolamine (1-18:1, 2-18:1) -> triglyceride (1-16:0, 2-16:1, 3-18:1) + 1-acylglycerophosphoethanolamine (18:1)  (endoplasmic reticulum membrane)
   Genes: LRO1 [YNR008W]

3358. PE (1-18:1, 2-18:1) diacylglycerol (1-18:0, 2-16:1) acyltransferase, ER membrane
   triglyceride (1-18:0, 2-16:1, 3-18:1) + 1-acylglycerophosphoethanolamine (18:1) -> diglyceride (1-18:0, 2-16:1) + phosphatidylethanolamine (1-18:1, 2-18:1)  (endoplasmic reticulum membrane)
   Genes: LRO1 [YNR008W]

3359. cholinephosphotransferase (1-18:0, 2-16:1), ER membrane
   diglyceride (1-18:0, 2-16:1) + CDP-choline -> H+ + CMP + phosphatidylcholine (1-18:0, 2-16:1)  (endoplasmic reticulum membrane)
   Genes: CPT1 [YNL130C]

3360. PC (1-18:0, 2-16:1) diacylglycerol (1-18:0, 2-16:1) acyltransferase, ER membrane
   diglyceride (1-18:0, 2-16:1) + phosphatidylcholine (1-18:0, 2-16:1) -> triglyceride (1-18:0, 2-16:1, 3-16:1) + 1-acylglycerophosphocholine (18:0)  (endoplasmic reticulum membrane)
   Genes: LRO1 [YNR008W]

3361. PC (1-16:1, 2-16:1) diacylglycerol (1-18:0, 2-16:1) acyltransferase, ER membrane
   triglyceride (1-18:0, 2-16:1, 3-16:1) + 1-acylglycerophosphocholine (16:1) -> diglyceride (1-18:0, 2-16:1) + phosphatidylcholine (1-16:1, 2-16:1)  (endoplasmic reticulum membrane)
   Genes: LRO1 [YNR008W]

3362. PE (1-16:0, 2-16:1) diacylglycerol (1-18:0, 2-16:1) acyltransferase, ER membrane
   diglyceride (1-18:0, 2-16:1) + phosphatidylethanolamine (1-16:0, 2-16:1) -> triglyceride (1-18:0, 2-16:1, 3-16:1) + 1-acylglycerophosphoethanolamine (16:0)  (endoplasmic reticulum membrane)
   Genes: LRO1 [YNR008W]

3363. PC (1-18:0, 2-16:1) diacylglycerol (1-18:0, 2-16:1) acyltransferase, ER membrane
   triglyceride (1-18:0, 2-16:1, 3-16:1) + 1-acylglycerophosphocholine (18:0) -> diglyceride (1-18:0, 2-16:1) + phosphatidylcholine (1-18:0, 2-16:1)  (endoplasmic reticulum membrane)
   Genes: LRO1 [YNR008W]

3364. PE (1-16:1, 2-16:1) diacylglycerol (1-18:0, 2-16:1) acyltransferase, ER membrane
   diglyceride (1-18:0, 2-16:1) + phosphatidylethanolamine (1-16:1, 2-16:1) -> triglyceride (1-18:0, 2-16:1, 3-16:1) + 1-acylglycerophosphoethanolamine (16:1)  (endoplasmic reticulum membrane)
   Genes: LRO1 [YNR008W]

3365. PC (1-18:1, 2-16:1) diacylglycerol (1-18:0, 2-16:1) acyltransferase, ER membrane
   triglyceride (1-18:0, 2-16:1, 3-16:1) + 1-acylglycerophosphocholine (18:1) -> diglyceride (1-18:0, 2-16:1) + phosphatidylcholine (1-18:1, 2-16:1)  (endoplasmic reticulum membrane)
   Genes: LRO1 [YNR008W]

3366. PE (1-18:0, 2-16:1) diacylglycerol (1-18:0, 2-16:1) acyltransferase, ER membrane
   diglyceride (1-18:0, 2-16:1) + phosphatidylethanolamine (1-18:0, 2-16:1) -> triglyceride (1-18:0, 2-16:1, 3-16:1) + 1-acylglycerophosphoethanolamine (18:0)  (endoplasmic reticulum membrane)
   Genes: LRO1 [YNR008W]

3367. PE (1-18:0, 2-16:1) diacylglycerol (1-18:0, 2-18:1) acyltransferase, ER membrane
   triglyceride (1-18:0, 2-18:1, 3-16:1) + 1-acylglycerophosphoethanolamine (18:0) -> diglyceride (1-18:0, 2-18:1) + phosphatidylethanolamine (1-18:0, 2-16:1)  (endoplasmic reticulum membrane)
   Genes: LRO1 [YNR008W]

3368. diacylglycerol acyltransferase (1-18:0, 2-18:1, 3-16:0), ER membrane
   palmitoyl-CoA + diglyceride (1-18:0, 2-18:1) -> coenzyme A + triglyceride (1-18:0, 2-18:1, 3-16:0)  (endoplasmic reticulum membrane)
   Genes: ARE1 [YCR048W]

3369. diacylglycerol acyltransferase (1-18:0, 2-18:1, 3-16:0), ER membrane
   palmitoyl-CoA + diglyceride (1-18:0, 2-18:1) -> coenzyme A + triglyceride (1-18:0, 2-18:1, 3-16:0)  (endoplasmic reticulum membrane)
   Genes: ARE2 [YNR019W]

3370. diacylglycerol acyltransferase (1-18:0, 2-18:1, 3-16:0), ER membrane
   palmitoyl-CoA + diglyceride (1-18:0, 2-18:1) -> coenzyme A + triglyceride (1-18:0, 2-18:1, 3-16:0)  (endoplasmic reticulum membrane)
   Genes: DGA1 [YOR245C]

3371. diacylglycerol acyltransferase (1-18:0, 2-18:1, 3-16:1), ER membrane
   palmitoleoyl-CoA(4-) + diglyceride (1-18:0, 2-18:1) -> coenzyme A + triglyceride (1-18:0, 2-18:1, 3-16:1)  (endoplasmic reticulum membrane)
   Genes: ARE1 [YCR048W]

3372. PE (1-16:0, 2-16:1) diacylglycerol (1-18:0, 2-18:1) acyltransferase, ER membrane
   triglyceride (1-18:0, 2-18:1, 3-16:1) + 1-acylglycerophosphoethanolamine (16:0) -> diglyceride (1-18:0, 2-18:1) + phosphatidylethanolamine (1-16:0, 2-16:1)  (endoplasmic reticulum membrane)
   Genes: LRO1 [YNR008W]

3373. diacylglycerol acyltransferase (1-18:0, 2-18:1, 3-16:1), ER membrane
   palmitoleoyl-CoA(4-) + diglyceride (1-18:0, 2-18:1) -> coenzyme A + triglyceride (1-18:0, 2-18:1, 3-16:1)  (endoplasmic reticulum membrane)
   Genes: ARE2 [YNR019W]

3374. PE (1-16:1, 2-16:1) diacylglycerol (1-18:0, 2-18:1) acyltransferase, ER membrane
   triglyceride (1-18:0, 2-18:1, 3-16:1) + 1-acylglycerophosphoethanolamine (16:1) -> diglyceride (1-18:0, 2-18:1) + phosphatidylethanolamine (1-16:1, 2-16:1)  (endoplasmic reticulum membrane)
   Genes: LRO1 [YNR008W]

3375. diacylglycerol acyltransferase (1-18:0, 2-18:1, 3-16:1), ER membrane
   palmitoleoyl-CoA(4-) + diglyceride (1-18:0, 2-18:1) -> coenzyme A + triglyceride (1-18:0, 2-18:1, 3-16:1)  (endoplasmic reticulum membrane)
   Genes: DGA1 [YOR245C]

3376. PE (1-18:1, 2-16:1) diacylglycerol (1-18:0, 2-18:1) acyltransferase, ER membrane
   triglyceride (1-18:0, 2-18:1, 3-16:1) + 1-acylglycerophosphoethanolamine (18:1) -> diglyceride (1-18:0, 2-18:1) + phosphatidylethanolamine (1-18:1, 2-16:1)  (endoplasmic reticulum membrane)
   Genes: LRO1 [YNR008W]

3377. diacylglycerol acyltransferase (1-18:0, 2-18:1, 3-18:0), ER membrane
   stearoyl-CoA + diglyceride (1-18:0, 2-18:1) -> coenzyme A + triglyceride (1-18:0, 2-18:1, 3-18:0)  (endoplasmic reticulum membrane)
   Genes: ARE1 [YCR048W]

3378. diacylglycerol acyltransferase (1-18:0, 2-18:1, 3-18:0), ER membrane
   stearoyl-CoA + diglyceride (1-18:0, 2-18:1) -> coenzyme A + triglyceride (1-18:0, 2-18:1, 3-18:0)  (endoplasmic reticulum membrane)
   Genes: ARE2 [YNR019W]

3379. diacylglycerol acyltransferase (1-18:0, 2-18:1, 3-18:0), ER membrane
   stearoyl-CoA + diglyceride (1-18:0, 2-18:1) -> coenzyme A + triglyceride (1-18:0, 2-18:1, 3-18:0)  (endoplasmic reticulum membrane)
   Genes: DGA1 [YOR245C]

3380. diacylglycerol acyltransferase (1-18:0, 2-18:1, 3-18:1), ER membrane
   oleoyl-CoA + diglyceride (1-18:0, 2-18:1) -> coenzyme A + triglyceride (1-18:0, 2-18:1, 3-18:1)  (endoplasmic reticulum membrane)
   Genes: ARE1 [YCR048W]

3381. PE (1-16:0, 2-18:1) diacylglycerol (1-18:0, 2-18:1) acyltransferase, ER membrane
   triglyceride (1-18:0, 2-18:1, 3-18:1) + 1-acylglycerophosphoethanolamine (16:0) -> diglyceride (1-18:0, 2-18:1) + phosphatidylethanolamine (1-16:0, 2-18:1)  (endoplasmic reticulum membrane)
   Genes: LRO1 [YNR008W]

3382. diacylglycerol acyltransferase (1-18:0, 2-18:1, 3-18:1), ER membrane
   oleoyl-CoA + diglyceride (1-18:0, 2-18:1) -> coenzyme A + triglyceride (1-18:0, 2-18:1, 3-18:1)  (endoplasmic reticulum membrane)
   Genes: ARE2 [YNR019W]

3383. PE (1-16:1, 2-18:1) diacylglycerol (1-18:0, 2-18:1) acyltransferase, ER membrane
   triglyceride (1-18:0, 2-18:1, 3-18:1) + 1-acylglycerophosphoethanolamine (16:1) -> diglyceride (1-18:0, 2-18:1) + phosphatidylethanolamine (1-16:1, 2-18:1)  (endoplasmic reticulum membrane)
   Genes: LRO1 [YNR008W]

3384. diacylglycerol acyltransferase (1-18:0, 2-18:1, 3-18:1), ER membrane
   oleoyl-CoA + diglyceride (1-18:0, 2-18:1) -> coenzyme A + triglyceride (1-18:0, 2-18:1, 3-18:1)  (endoplasmic reticulum membrane)
   Genes: DGA1 [YOR245C]

3385. PE (1-18:0, 2-18:1) diacylglycerol (1-18:0, 2-18:1) acyltransferase, ER membrane
   triglyceride (1-18:0, 2-18:1, 3-18:1) + 1-acylglycerophosphoethanolamine (18:0) -> diglyceride (1-18:0, 2-18:1) + phosphatidylethanolamine (1-18:0, 2-18:1)  (endoplasmic reticulum membrane)
   Genes: LRO1 [YNR008W]

3386. DAG kinase (1-18:0, 2-18:1), ER membrane
   diglyceride (1-18:0, 2-18:1) + CTP -> H+ + phosphatidate (1-18:0, 2-18:1) + CDP  (endoplasmic reticulum membrane)
   Genes: DGK1 [YOR311C]

3387. PA phosphatase (1-18:0, 2-18:1), ER membrane
   H2O + phosphatidate (1-18:0, 2-18:1) -> phosphate + diglyceride (1-18:0, 2-18:1)  (endoplasmic reticulum membrane)
   Genes: PAH1 [YMR165C]

3388. ethanolaminephosphotransferase (1-18:0, 2-18:1), ER membrane
   diglyceride (1-18:0, 2-18:1) + CDP-ethanolamine -> H+ + CMP + phosphatidylethanolamine (1-18:0, 2-18:1)  (endoplasmic reticulum membrane)
   Genes: EPT1 [YHR123W]

3389. PE methyltransferase (1-18:0, 2-18:1), ER membrane
   S-adenosyl-L-methionine + phosphatidylethanolamine (1-18:0, 2-18:1) -> H+ + S-adenosyl-L-homocysteine + phosphatidyl-N-methylethanolamine (1-18:0, 2-18:1)  (endoplasmic reticulum membrane)
   Genes: CHO2 [YGR157W]

3390. phosphatidyl-N-methylethanolamine methyltransferase (1-18:0, 2-18:1), ER membrane
   S-adenosyl-L-methionine + phosphatidyl-N-methylethanolamine (1-18:0, 2-18:1) -> H+ + S-adenosyl-L-homocysteine + phosphatidyl-N,N-dimethylethanolamine (1-18:0, 2-18:1)  (endoplasmic reticulum membrane)
   Genes: OPI3 [YJR073C]

3391. phosphatidyl-N,N-dimethylethanolamine methyltransferase (1-18:0, 2-18:1), ER membrane
   S-adenosyl-L-methionine + phosphatidyl-N,N-dimethylethanolamine (1-18:0, 2-18:1) -> H+ + S-adenosyl-L-homocysteine + phosphatidylcholine (1-18:0, 2-18:1)  (endoplasmic reticulum membrane)
   Genes: OPI3 [YJR073C]

3392. PC (1-18:0, 2-18:1) diacylglycerol (1-16:0, 2-16:1) acyltransferase, ER membrane
   diglyceride (1-16:0, 2-16:1) + phosphatidylcholine (1-18:0, 2-18:1) -> triglyceride (1-16:0, 2-16:1, 3-18:1) + 1-acylglycerophosphocholine (18:0)  (endoplasmic reticulum membrane)
   Genes: LRO1 [YNR008W]

3393. PC (1-18:0, 2-18:1) diacylglycerol (1-16:1, 2-16:1) acyltransferase, ER membrane
   triglyceride (1-16:1, 2-16:1, 3-18:1) + 1-acylglycerophosphocholine (18:0) -> diglyceride (1-16:1, 2-16:1) + phosphatidylcholine (1-18:0, 2-18:1)  (endoplasmic reticulum membrane)
   Genes: LRO1 [YNR008W]

3394. PE (1-18:1, 2-16:1) diacylglycerol (1-16:1, 2-16:1) acyltransferase, ER membrane
   diglyceride (1-16:1, 2-16:1) + phosphatidylethanolamine (1-18:1, 2-16:1) -> triglyceride (1-16:1, 2-16:1, 3-16:1) + 1-acylglycerophosphoethanolamine (18:1)  (endoplasmic reticulum membrane)
   Genes: LRO1 [YNR008W]

3395. PE (1-18:1, 2-16:1) diacylglycerol (1-18:1, 2-16:1) acyltransferase, ER membrane
   triglyceride (1-18:1, 2-16:1, 3-16:1) + 1-acylglycerophosphoethanolamine (18:1) -> diglyceride (1-18:1, 2-16:1) + phosphatidylethanolamine (1-18:1, 2-16:1)  (endoplasmic reticulum membrane)
   Genes: LRO1 [YNR008W]

3396. ethanolaminephosphotransferase (1-18:1, 2-16:1), ER membrane
   diglyceride (1-18:1, 2-16:1) + CDP-ethanolamine -> H+ + CMP + phosphatidylethanolamine (1-18:1, 2-16:1)  (endoplasmic reticulum membrane)
   Genes: EPT1 [YHR123W]

3397. PE methyltransferase (1-18:1, 2-16:1), ER membrane
   S-adenosyl-L-methionine + phosphatidylethanolamine (1-18:1, 2-16:1) -> H+ + S-adenosyl-L-homocysteine + phosphatidyl-N-methylethanolamine (1-18:1, 2-16:1)  (endoplasmic reticulum membrane)
   Genes: CHO2 [YGR157W]

3398. phosphatidyl-N-methylethanolamine methyltransferase (1-18:1, 2-16:1), ER membrane
   S-adenosyl-L-methionine + phosphatidyl-N-methylethanolamine (1-18:1, 2-16:1) -> H+ + S-adenosyl-L-homocysteine + phosphatidyl-N,N-dimethylethanolamine (1-18:1, 2-16:1)  (endoplasmic reticulum membrane)
   Genes: OPI3 [YJR073C]

3399. phosphatidyl-N,N-dimethylethanolamine methyltransferase (1-18:1, 2-16:1), ER membrane
   S-adenosyl-L-methionine + phosphatidyl-N,N-dimethylethanolamine (1-18:1, 2-16:1) -> H+ + S-adenosyl-L-homocysteine + phosphatidylcholine (1-18:1, 2-16:1)  (endoplasmic reticulum membrane)
   Genes: OPI3 [YJR073C]

3400. PC (1-18:1, 2-16:1) diacylglycerol (1-16:0, 2-16:1) acyltransferase, ER membrane
   diglyceride (1-16:0, 2-16:1) + phosphatidylcholine (1-18:1, 2-16:1) -> triglyceride (1-16:0, 2-16:1, 3-16:1) + 1-acylglycerophosphocholine (18:1)  (endoplasmic reticulum membrane)
   Genes: LRO1 [YNR008W]

3401. PC (1-18:1, 2-18:1) diacylglycerol (1-16:1, 2-16:1) acyltransferase, ER membrane
   triglyceride (1-16:1, 2-16:1, 3-18:1) + 1-acylglycerophosphocholine (18:1) -> diglyceride (1-16:1, 2-16:1) + phosphatidylcholine (1-18:1, 2-18:1)  (endoplasmic reticulum membrane)
   Genes: LRO1 [YNR008W]

3402. PE (1-16:0, 2-18:1) diacylglycerol (1-16:1, 2-16:1) acyltransferase, ER membrane
   diglyceride (1-16:1, 2-16:1) + phosphatidylethanolamine (1-16:0, 2-18:1) -> triglyceride (1-16:1, 2-16:1, 3-18:1) + 1-acylglycerophosphoethanolamine (16:0)  (endoplasmic reticulum membrane)
   Genes: LRO1 [YNR008W]

3403. PC (1-16:0, 2-18:1) diacylglycerol (1-16:1, 2-16:1) acyltransferase, ER membrane
   triglyceride (1-16:1, 2-16:1, 3-18:1) + 1-acylglycerophosphocholine (16:0) -> diglyceride (1-16:1, 2-16:1) + phosphatidylcholine (1-16:0, 2-18:1)  (endoplasmic reticulum membrane)
   Genes: LRO1 [YNR008W]

3404. PE (1-16:1, 2-18:1) diacylglycerol (1-16:1, 2-16:1) acyltransferase, ER membrane
   diglyceride (1-16:1, 2-16:1) + phosphatidylethanolamine (1-16:1, 2-18:1) -> triglyceride (1-16:1, 2-16:1, 3-18:1) + 1-acylglycerophosphoethanolamine (16:1)  (endoplasmic reticulum membrane)
   Genes: LRO1 [YNR008W]

3405. PC (1-16:1, 2-18:1) diacylglycerol (1-16:1, 2-16:1) acyltransferase, ER membrane
   triglyceride (1-16:1, 2-16:1, 3-18:1) + 1-acylglycerophosphocholine (16:1) -> diglyceride (1-16:1, 2-16:1) + phosphatidylcholine (1-16:1, 2-18:1)  (endoplasmic reticulum membrane)
   Genes: LRO1 [YNR008W]

3406. PE (1-18:0, 2-18:1) diacylglycerol (1-16:1, 2-16:1) acyltransferase, ER membrane
   diglyceride (1-16:1, 2-16:1) + phosphatidylethanolamine (1-18:0, 2-18:1) -> triglyceride (1-16:1, 2-16:1, 3-18:1) + 1-acylglycerophosphoethanolamine (18:0)  (endoplasmic reticulum membrane)
   Genes: LRO1 [YNR008W]

3407. PE (1-18:0, 2-16:1) diacylglycerol (1-18:1, 2-18:1) acyltransferase, ER membrane
   triglyceride (1-18:1, 2-18:1, 3-16:1) + 1-acylglycerophosphoethanolamine (18:0) -> diglyceride (1-18:1, 2-18:1) + phosphatidylethanolamine (1-18:0, 2-16:1)  (endoplasmic reticulum membrane)
   Genes: LRO1 [YNR008W]

3408. diacylglycerol acyltransferase (1-18:1, 2-18:1, 3-16:0), ER membrane
   palmitoyl-CoA + diglyceride (1-18:1, 2-18:1) -> coenzyme A + triglyceride (1-18:1, 2-18:1, 3-16:0)  (endoplasmic reticulum membrane)
   Genes: ARE1 [YCR048W]

3409. diacylglycerol acyltransferase (1-18:1, 2-18:1, 3-16:0), ER membrane
   palmitoyl-CoA + diglyceride (1-18:1, 2-18:1) -> coenzyme A + triglyceride (1-18:1, 2-18:1, 3-16:0)  (endoplasmic reticulum membrane)
   Genes: ARE2 [YNR019W]

3410. diacylglycerol acyltransferase (1-18:1, 2-18:1, 3-16:0), ER membrane
   palmitoyl-CoA + diglyceride (1-18:1, 2-18:1) -> coenzyme A + triglyceride (1-18:1, 2-18:1, 3-16:0)  (endoplasmic reticulum membrane)
   Genes: DGA1 [YOR245C]

3411. diacylglycerol acyltransferase (1-18:1, 2-18:1, 3-16:1), ER membrane
   palmitoleoyl-CoA(4-) + diglyceride (1-18:1, 2-18:1) -> coenzyme A + triglyceride (1-18:1, 2-18:1, 3-16:1)  (endoplasmic reticulum membrane)
   Genes: ARE1 [YCR048W]

3412. PE (1-16:0, 2-16:1) diacylglycerol (1-18:1, 2-18:1) acyltransferase, ER membrane
   triglyceride (1-18:1, 2-18:1, 3-16:1) + 1-acylglycerophosphoethanolamine (16:0) -> diglyceride (1-18:1, 2-18:1) + phosphatidylethanolamine (1-16:0, 2-16:1)  (endoplasmic reticulum membrane)
   Genes: LRO1 [YNR008W]

3413. diacylglycerol acyltransferase (1-18:1, 2-18:1, 3-16:1), ER membrane
   palmitoleoyl-CoA(4-) + diglyceride (1-18:1, 2-18:1) -> coenzyme A + triglyceride (1-18:1, 2-18:1, 3-16:1)  (endoplasmic reticulum membrane)
   Genes: ARE2 [YNR019W]

3414. PE (1-16:1, 2-16:1) diacylglycerol (1-18:1, 2-18:1) acyltransferase, ER membrane
   triglyceride (1-18:1, 2-18:1, 3-16:1) + 1-acylglycerophosphoethanolamine (16:1) -> diglyceride (1-18:1, 2-18:1) + phosphatidylethanolamine (1-16:1, 2-16:1)  (endoplasmic reticulum membrane)
   Genes: LRO1 [YNR008W]

3415. diacylglycerol acyltransferase (1-18:1, 2-18:1, 3-16:1), ER membrane
   palmitoleoyl-CoA(4-) + diglyceride (1-18:1, 2-18:1) -> coenzyme A + triglyceride (1-18:1, 2-18:1, 3-16:1)  (endoplasmic reticulum membrane)
   Genes: DGA1 [YOR245C]

3416. PE (1-18:1, 2-16:1) diacylglycerol (1-18:1, 2-18:1) acyltransferase, ER membrane
   triglyceride (1-18:1, 2-18:1, 3-16:1) + 1-acylglycerophosphoethanolamine (18:1) -> diglyceride (1-18:1, 2-18:1) + phosphatidylethanolamine (1-18:1, 2-16:1)  (endoplasmic reticulum membrane)
   Genes: LRO1 [YNR008W]

3417. diacylglycerol acyltransferase (1-18:1, 2-18:1, 3-18:0), ER membrane
   stearoyl-CoA + diglyceride (1-18:1, 2-18:1) -> coenzyme A + triglyceride (1-18:1, 2-18:1, 3-18:0)  (endoplasmic reticulum membrane)
   Genes: ARE1 [YCR048W]

3418. diacylglycerol acyltransferase (1-18:1, 2-18:1, 3-18:0), ER membrane
   stearoyl-CoA + diglyceride (1-18:1, 2-18:1) -> coenzyme A + triglyceride (1-18:1, 2-18:1, 3-18:0)  (endoplasmic reticulum membrane)
   Genes: ARE2 [YNR019W]

3419. diacylglycerol acyltransferase (1-18:1, 2-18:1, 3-18:0), ER membrane
   stearoyl-CoA + diglyceride (1-18:1, 2-18:1) -> coenzyme A + triglyceride (1-18:1, 2-18:1, 3-18:0)  (endoplasmic reticulum membrane)
   Genes: DGA1 [YOR245C]

3420. diacylglycerol acyltransferase (1-18:1, 2-18:1, 3-18:1), ER membrane
   oleoyl-CoA + diglyceride (1-18:1, 2-18:1) -> coenzyme A + triglyceride (1-18:1, 2-18:1, 3-18:1)  (endoplasmic reticulum membrane)
   Genes: ARE1 [YCR048W]

3421. PE (1-16:0, 2-18:1) diacylglycerol (1-18:1, 2-18:1) acyltransferase, ER membrane
   triglyceride (1-18:1, 2-18:1, 3-18:1) + 1-acylglycerophosphoethanolamine (16:0) -> diglyceride (1-18:1, 2-18:1) + phosphatidylethanolamine (1-16:0, 2-18:1)  (endoplasmic reticulum membrane)
   Genes: LRO1 [YNR008W]

3422. diacylglycerol acyltransferase (1-18:1, 2-18:1, 3-18:1), ER membrane
   oleoyl-CoA + diglyceride (1-18:1, 2-18:1) -> coenzyme A + triglyceride (1-18:1, 2-18:1, 3-18:1)  (endoplasmic reticulum membrane)
   Genes: ARE2 [YNR019W]

3423. PE (1-16:1, 2-18:1) diacylglycerol (1-18:1, 2-18:1) acyltransferase, ER membrane
   triglyceride (1-18:1, 2-18:1, 3-18:1) + 1-acylglycerophosphoethanolamine (16:1) -> diglyceride (1-18:1, 2-18:1) + phosphatidylethanolamine (1-16:1, 2-18:1)  (endoplasmic reticulum membrane)
   Genes: LRO1 [YNR008W]

3424. diacylglycerol acyltransferase (1-18:1, 2-18:1, 3-18:1), ER membrane
   oleoyl-CoA + diglyceride (1-18:1, 2-18:1) -> coenzyme A + triglyceride (1-18:1, 2-18:1, 3-18:1)  (endoplasmic reticulum membrane)
   Genes: DGA1 [YOR245C]

3425. PE (1-18:0, 2-18:1) diacylglycerol (1-18:1, 2-18:1) acyltransferase, ER membrane
   triglyceride (1-18:1, 2-18:1, 3-18:1) + 1-acylglycerophosphoethanolamine (18:0) -> diglyceride (1-18:1, 2-18:1) + phosphatidylethanolamine (1-18:0, 2-18:1)  (endoplasmic reticulum membrane)
   Genes: LRO1 [YNR008W]

3426. DAG kinase (1-18:1, 2-18:1), ER membrane
   diglyceride (1-18:1, 2-18:1) + CTP -> H+ + phosphatidate (1-18:1, 2-18:1) + CDP  (endoplasmic reticulum membrane)
   Genes: DGK1 [YOR311C]

3427. PA phosphatase (1-18:1, 2-18:1), ER membrane
   H2O + phosphatidate (1-18:1, 2-18:1) -> phosphate + diglyceride (1-18:1, 2-18:1)  (endoplasmic reticulum membrane)
   Genes: PAH1 [YMR165C]

3428. ethanolaminephosphotransferase (1-18:1, 2-18:1), ER membrane
   diglyceride (1-18:1, 2-18:1) + CDP-ethanolamine -> H+ + CMP + phosphatidylethanolamine (1-18:1, 2-18:1)  (endoplasmic reticulum membrane)
   Genes: EPT1 [YHR123W]

3429. PE methyltransferase (1-18:1, 2-18:1), ER membrane
   S-adenosyl-L-methionine + phosphatidylethanolamine (1-18:1, 2-18:1) -> H+ + S-adenosyl-L-homocysteine + phosphatidyl-N-methylethanolamine (1-18:1, 2-18:1)  (endoplasmic reticulum membrane)
   Genes: CHO2 [YGR157W]

3430. phosphatidyl-N-methylethanolamine methyltransferase (1-18:1, 2-18:1), ER membrane
   S-adenosyl-L-methionine + phosphatidyl-N-methylethanolamine (1-18:1, 2-18:1) -> H+ + S-adenosyl-L-homocysteine + phosphatidyl-N,N-dimethylethanolamine (1-18:1, 2-18:1)  (endoplasmic reticulum membrane)
   Genes: OPI3 [YJR073C]

3431. phosphatidyl-N,N-dimethylethanolamine methyltransferase (1-18:1, 2-18:1), ER membrane
   S-adenosyl-L-methionine + phosphatidyl-N,N-dimethylethanolamine (1-18:1, 2-18:1) -> H+ + S-adenosyl-L-homocysteine + phosphatidylcholine (1-18:1, 2-18:1)  (endoplasmic reticulum membrane)
   Genes: OPI3 [YJR073C]

3432. PC (1-18:1, 2-18:1) diacylglycerol (1-16:0, 2-16:1) acyltransferase, ER membrane
   diglyceride (1-16:0, 2-16:1) + phosphatidylcholine (1-18:1, 2-18:1) -> triglyceride (1-16:0, 2-16:1, 3-18:1) + 1-acylglycerophosphocholine (18:1)  (endoplasmic reticulum membrane)
   Genes: LRO1 [YNR008W]

3433. PC (1-18:1, 2-18:1) diacylglycerol (1-18:0, 2-16:1) acyltransferase, ER membrane
   triglyceride (1-18:0, 2-16:1, 3-18:1) + 1-acylglycerophosphocholine (18:1) -> diglyceride (1-18:0, 2-16:1) + phosphatidylcholine (1-18:1, 2-18:1)  (endoplasmic reticulum membrane)
   Genes: LRO1 [YNR008W]

3434. PE (1-18:1, 2-16:1) diacylglycerol (1-18:0, 2-16:1) acyltransferase, ER membrane
   diglyceride (1-18:0, 2-16:1) + phosphatidylethanolamine (1-18:1, 2-16:1) -> triglyceride (1-18:0, 2-16:1, 3-16:1) + 1-acylglycerophosphoethanolamine (18:1)  (endoplasmic reticulum membrane)
   Genes: LRO1 [YNR008W]

3435. PE (1-18:1, 2-18:1) diacylglycerol (1-18:1, 2-16:1) acyltransferase, ER membrane
   triglyceride (1-18:1, 2-16:1, 3-18:1) + 1-acylglycerophosphoethanolamine (18:1) -> diglyceride (1-18:1, 2-16:1) + phosphatidylethanolamine (1-18:1, 2-18:1)  (endoplasmic reticulum membrane)
   Genes: LRO1 [YNR008W]

3436. cholinephosphotransferase (1-18:1, 2-16:1), ER membrane
   diglyceride (1-18:1, 2-16:1) + CDP-choline -> H+ + CMP + phosphatidylcholine (1-18:1, 2-16:1)  (endoplasmic reticulum membrane)
   Genes: EPT1 [YHR123W]

3437. PC (1-18:1, 2-16:1) diacylglycerol (1-16:1, 2-16:1) acyltransferase, ER membrane
   diglyceride (1-16:1, 2-16:1) + phosphatidylcholine (1-18:1, 2-16:1) -> triglyceride (1-16:1, 2-16:1, 3-16:1) + 1-acylglycerophosphocholine (18:1)  (endoplasmic reticulum membrane)
   Genes: LRO1 [YNR008W]

3438. PC (1-18:1, 2-16:1) diacylglycerol (1-18:1, 2-16:1) acyltransferase, ER membrane
   triglyceride (1-18:1, 2-16:1, 3-16:1) + 1-acylglycerophosphocholine (18:1) -> diglyceride (1-18:1, 2-16:1) + phosphatidylcholine (1-18:1, 2-16:1)  (endoplasmic reticulum membrane)
   Genes: LRO1 [YNR008W]

3439. cholinephosphotransferase (1-18:1, 2-16:1), ER membrane
   diglyceride (1-18:1, 2-16:1) + CDP-choline -> H+ + CMP + phosphatidylcholine (1-18:1, 2-16:1)  (endoplasmic reticulum membrane)
   Genes: CPT1 [YNL130C]

3440. PC (1-18:1, 2-16:1) diacylglycerol (1-18:0, 2-16:1) acyltransferase, ER membrane
   diglyceride (1-18:0, 2-16:1) + phosphatidylcholine (1-18:1, 2-16:1) -> triglyceride (1-18:0, 2-16:1, 3-16:1) + 1-acylglycerophosphocholine (18:1)  (endoplasmic reticulum membrane)
   Genes: LRO1 [YNR008W]

3441. PC (1-18:1, 2-18:1) diacylglycerol (1-18:1, 2-16:1) acyltransferase, ER membrane
   triglyceride (1-18:1, 2-16:1, 3-18:1) + 1-acylglycerophosphocholine (18:1) -> diglyceride (1-18:1, 2-16:1) + phosphatidylcholine (1-18:1, 2-18:1)  (endoplasmic reticulum membrane)
   Genes: LRO1 [YNR008W]

3442. PE (1-16:0, 2-16:1) diacylglycerol (1-18:1, 2-16:1) acyltransferase, ER membrane
   diglyceride (1-18:1, 2-16:1) + phosphatidylethanolamine (1-16:0, 2-16:1) -> triglyceride (1-18:1, 2-16:1, 3-16:1) + 1-acylglycerophosphoethanolamine (16:0)  (endoplasmic reticulum membrane)
   Genes: LRO1 [YNR008W]

3443. PC (1-16:0, 2-16:1) diacylglycerol (1-18:1, 2-16:1) acyltransferase, ER membrane
   triglyceride (1-18:1, 2-16:1, 3-16:1) + 1-acylglycerophosphocholine (16:0) -> diglyceride (1-18:1, 2-16:1) + phosphatidylcholine (1-16:0, 2-16:1)  (endoplasmic reticulum membrane)
   Genes: LRO1 [YNR008W]

3444. PE (1-16:1, 2-16:1) diacylglycerol (1-18:1, 2-16:1) acyltransferase, ER membrane
   diglyceride (1-18:1, 2-16:1) + phosphatidylethanolamine (1-16:1, 2-16:1) -> triglyceride (1-18:1, 2-16:1, 3-16:1) + 1-acylglycerophosphoethanolamine (16:1)  (endoplasmic reticulum membrane)
   Genes: LRO1 [YNR008W]

3445. PC (1-16:1, 2-16:1) diacylglycerol (1-18:1, 2-16:1) acyltransferase, ER membrane
   triglyceride (1-18:1, 2-16:1, 3-16:1) + 1-acylglycerophosphocholine (16:1) -> diglyceride (1-18:1, 2-16:1) + phosphatidylcholine (1-16:1, 2-16:1)  (endoplasmic reticulum membrane)
   Genes: LRO1 [YNR008W]

3446. PE (1-18:0, 2-16:1) diacylglycerol (1-18:1, 2-16:1) acyltransferase, ER membrane
   diglyceride (1-18:1, 2-16:1) + phosphatidylethanolamine (1-18:0, 2-16:1) -> triglyceride (1-18:1, 2-16:1, 3-16:1) + 1-acylglycerophosphoethanolamine (18:0)  (endoplasmic reticulum membrane)
   Genes: LRO1 [YNR008W]

3447. PC (1-18:0, 2-16:1) diacylglycerol (1-18:1, 2-16:1) acyltransferase, ER membrane
   triglyceride (1-18:1, 2-16:1, 3-16:1) + 1-acylglycerophosphocholine (18:0) -> diglyceride (1-18:1, 2-16:1) + phosphatidylcholine (1-18:0, 2-16:1)  (endoplasmic reticulum membrane)
   Genes: LRO1 [YNR008W]

3448. PE (1-18:1, 2-16:1) diacylglycerol (1-18:1, 2-16:1) acyltransferase, ER membrane
   diglyceride (1-18:1, 2-16:1) + phosphatidylethanolamine (1-18:1, 2-16:1) -> triglyceride (1-18:1, 2-16:1, 3-16:1) + 1-acylglycerophosphoethanolamine (18:1)  (endoplasmic reticulum membrane)
   Genes: LRO1 [YNR008W]

3449. PE (1-18:1, 2-18:1) diacylglycerol (1-16:0, 2-18:1) acyltransferase, ER membrane
   triglyceride (1-16:0, 2-18:1, 3-18:1) + 1-acylglycerophosphoethanolamine (18:1) -> diglyceride (1-16:0, 2-18:1) + phosphatidylethanolamine (1-18:1, 2-18:1)  (endoplasmic reticulum membrane)
   Genes: LRO1 [YNR008W]

3450. cholinephosphotransferase (1-16:0, 2-18:1), ER membrane
   diglyceride (1-16:0, 2-18:1) + CDP-choline -> H+ + CMP + phosphatidylcholine (1-16:0, 2-18:1)  (endoplasmic reticulum membrane)
   Genes: EPT1 [YHR123W]

3451. PC (1-16:0, 2-18:1) diacylglycerol (1-16:1, 2-16:1) acyltransferase, ER membrane
   diglyceride (1-16:1, 2-16:1) + phosphatidylcholine (1-16:0, 2-18:1) -> triglyceride (1-16:1, 2-16:1, 3-18:1) + 1-acylglycerophosphocholine (16:0)  (endoplasmic reticulum membrane)
   Genes: LRO1 [YNR008W]

3452. PC (1-16:0, 2-18:1) diacylglycerol (1-18:0, 2-16:1) acyltransferase, ER membrane
   triglyceride (1-18:0, 2-16:1, 3-18:1) + 1-acylglycerophosphocholine (16:0) -> diglyceride (1-18:0, 2-16:1) + phosphatidylcholine (1-16:0, 2-18:1)  (endoplasmic reticulum membrane)
   Genes: LRO1 [YNR008W]

3453. PE (1-16:0, 2-18:1) diacylglycerol (1-18:0, 2-16:1) acyltransferase, ER membrane
   diglyceride (1-18:0, 2-16:1) + phosphatidylethanolamine (1-16:0, 2-18:1) -> triglyceride (1-18:0, 2-16:1, 3-18:1) + 1-acylglycerophosphoethanolamine (16:0)  (endoplasmic reticulum membrane)
   Genes: LRO1 [YNR008W]

3454. PC (1-16:1, 2-18:1) diacylglycerol (1-18:0, 2-16:1) acyltransferase, ER membrane
   triglyceride (1-18:0, 2-16:1, 3-18:1) + 1-acylglycerophosphocholine (16:1) -> diglyceride (1-18:0, 2-16:1) + phosphatidylcholine (1-16:1, 2-18:1)  (endoplasmic reticulum membrane)
   Genes: LRO1 [YNR008W]

3455. PE (1-16:1, 2-18:1) diacylglycerol (1-18:0, 2-16:1) acyltransferase, ER membrane
   diglyceride (1-18:0, 2-16:1) + phosphatidylethanolamine (1-16:1, 2-18:1) -> triglyceride (1-18:0, 2-16:1, 3-18:1) + 1-acylglycerophosphoethanolamine (16:1)  (endoplasmic reticulum membrane)
   Genes: LRO1 [YNR008W]

3456. PC (1-18:0, 2-18:1) diacylglycerol (1-18:0, 2-16:1) acyltransferase, ER membrane
   triglyceride (1-18:0, 2-16:1, 3-18:1) + 1-acylglycerophosphocholine (18:0) -> diglyceride (1-18:0, 2-16:1) + phosphatidylcholine (1-18:0, 2-18:1)  (endoplasmic reticulum membrane)
   Genes: LRO1 [YNR008W]

3457. PE (1-18:0, 2-18:1) diacylglycerol (1-18:0, 2-16:1) acyltransferase, ER membrane
   diglyceride (1-18:0, 2-16:1) + phosphatidylethanolamine (1-18:0, 2-18:1) -> triglyceride (1-18:0, 2-16:1, 3-18:1) + 1-acylglycerophosphoethanolamine (18:0)  (endoplasmic reticulum membrane)
   Genes: LRO1 [YNR008W]

3458. PE (1-18:1, 2-18:1) diacylglycerol (1-18:0, 2-16:1) acyltransferase, ER membrane
   diglyceride (1-18:0, 2-16:1) + phosphatidylethanolamine (1-18:1, 2-18:1) -> triglyceride (1-18:0, 2-16:1, 3-18:1) + 1-acylglycerophosphoethanolamine (18:1)  (endoplasmic reticulum membrane)
   Genes: LRO1 [YNR008W]

3459. PE (1-18:1, 2-18:1) diacylglycerol (1-16:1, 2-18:1) acyltransferase, ER membrane
   triglyceride (1-16:1, 2-18:1, 3-18:1) + 1-acylglycerophosphoethanolamine (18:1) -> diglyceride (1-16:1, 2-18:1) + phosphatidylethanolamine (1-18:1, 2-18:1)  (endoplasmic reticulum membrane)
   Genes: LRO1 [YNR008W]

3460. cholinephosphotransferase (1-16:1, 2-18:1), ER membrane
   diglyceride (1-16:1, 2-18:1) + CDP-choline -> H+ + CMP + phosphatidylcholine (1-16:1, 2-18:1)  (endoplasmic reticulum membrane)
   Genes: EPT1 [YHR123W]

3461. PC (1-16:1, 2-18:1) diacylglycerol (1-16:1, 2-16:1) acyltransferase, ER membrane
   diglyceride (1-16:1, 2-16:1) + phosphatidylcholine (1-16:1, 2-18:1) -> triglyceride (1-16:1, 2-16:1, 3-18:1) + 1-acylglycerophosphocholine (16:1)  (endoplasmic reticulum membrane)
   Genes: LRO1 [YNR008W]

3462. PC (1-16:1, 2-18:1) diacylglycerol (1-18:1, 2-16:1) acyltransferase, ER membrane
   triglyceride (1-18:1, 2-16:1, 3-18:1) + 1-acylglycerophosphocholine (16:1) -> diglyceride (1-18:1, 2-16:1) + phosphatidylcholine (1-16:1, 2-18:1)  (endoplasmic reticulum membrane)
   Genes: LRO1 [YNR008W]

3463. PE (1-16:0, 2-18:1) diacylglycerol (1-18:1, 2-16:1) acyltransferase, ER membrane
   diglyceride (1-18:1, 2-16:1) + phosphatidylethanolamine (1-16:0, 2-18:1) -> triglyceride (1-18:1, 2-16:1, 3-18:1) + 1-acylglycerophosphoethanolamine (16:0)  (endoplasmic reticulum membrane)
   Genes: LRO1 [YNR008W]

3464. PC (1-16:0, 2-18:1) diacylglycerol (1-18:1, 2-16:1) acyltransferase, ER membrane
   triglyceride (1-18:1, 2-16:1, 3-18:1) + 1-acylglycerophosphocholine (16:0) -> diglyceride (1-18:1, 2-16:1) + phosphatidylcholine (1-16:0, 2-18:1)  (endoplasmic reticulum membrane)
   Genes: LRO1 [YNR008W]

3465. PE (1-16:1, 2-18:1) diacylglycerol (1-18:1, 2-16:1) acyltransferase, ER membrane
   diglyceride (1-18:1, 2-16:1) + phosphatidylethanolamine (1-16:1, 2-18:1) -> triglyceride (1-18:1, 2-16:1, 3-18:1) + 1-acylglycerophosphoethanolamine (16:1)  (endoplasmic reticulum membrane)
   Genes: LRO1 [YNR008W]

3466. PC (1-18:0, 2-18:1) diacylglycerol (1-18:1, 2-16:1) acyltransferase, ER membrane
   triglyceride (1-18:1, 2-16:1, 3-18:1) + 1-acylglycerophosphocholine (18:0) -> diglyceride (1-18:1, 2-16:1) + phosphatidylcholine (1-18:0, 2-18:1)  (endoplasmic reticulum membrane)
   Genes: LRO1 [YNR008W]

3467. PE (1-18:0, 2-18:1) diacylglycerol (1-18:1, 2-16:1) acyltransferase, ER membrane
   diglyceride (1-18:1, 2-16:1) + phosphatidylethanolamine (1-18:0, 2-18:1) -> triglyceride (1-18:1, 2-16:1, 3-18:1) + 1-acylglycerophosphoethanolamine (18:0)  (endoplasmic reticulum membrane)
   Genes: LRO1 [YNR008W]